# Cardiolipin Biosynthesis CL(16:0/16:0/18:1(9Z)/18:1(11Z)) (SMP0077195, PW078211)

Organism: Bos taurus
Category: Metabolite Pathway / Metabolic
Propagated by homology from SMP0026997

## Summary
Cardiolipin (CL) is an important component of the inner mitochondrial membrane where it constitutes about 20% of the total lipid composition. It is essential for the optimal function of numerous enzymes that are involved in mitochondrial energy metabolism. (Wikipedia) Cardiolipin biosynthesis occurs mainly in the mitochondria, but there also exists an alternative synthesis route for CDP-diacylglycerol that takes place in the endoplasmic reticulum. This second route may supplement this pathway. All membrane-localized enzymes are coloured dark green in the image. First, dihydroxyacetone phosphate (or glycerone phosphate) from glycolysis is used by the cytosolic enzyme glycerol-3-phosphate dehydrogenase [NAD(+)] to synthesize sn-glycerol 3-phosphate. Second, the mitochondrial outer membrane enzyme glycerol-3-phosphate acyltransferase esterifies an acyl-group to the sn-1 position of sn-glycerol 3-phosphate to form 1-acyl-sn-glycerol 3-phosphate (lysophosphatidic acid or LPA). Third, the enzyme 1-acyl-sn-glycerol-3-phosphate acyltransferase converts LPA into phosphatidic acid (PA or 1,2-diacyl-sn-glycerol 3-phosphate) by esterifying an acyl-group to the sn-2 position of the glycerol backbone. PA is then transferred to the inner mitochondrial membrane to continue cardiolipin synthesis. Fourth, magnesium-dependent phosphatidate cytidylyltransferase catalyzes the conversion of PA into CDP-diacylglycerol. Fifth, CDP-diacylglycerol--glycerol-3-phosphate 3-phosphatidyltransferase synthesizes phosphatidylglycerophosphate (PGP). Sixth, phosphatidylglycerophosphatase and protein-tyrosine phosphatase dephosphorylates PGP to form phosphatidylglycerol (PG). Last, cardiolipin synthase catalyzes the synthesis of cardiolipin by transferring a phosphatidyl group from a second CDP-diacylglycerol to PG. It requires a divalent metal cation cofactor.

## Proteins
Glycerol-3-phosphate dehydrogenase [NAD(+)], cytoplasmic (GPD1, Q5EA88); Phosphatidate cytidylyltransferase 2 (CDS2, A0JNC1); Dihydroxyacetone phosphate acyltransferase (GNPAT, A4IF87); CDP-diacylglycerol--glycerol-3-phosphate 3-phosphatidyltransferase, mitochondrial (PGS1, Q2KJ28); CRLS1 protein (CRLS1, A5PJS7); Protein tyrosine phosphatase, mitochondrial 1 (PTPMT1, Q2NKZ7); 1-acyl-sn-glycerol-3-phosphate acyltransferase delta (AGPAT4, Q5E9R2)

## Metabolites
CDP-DG(16:0/16:0); CDP-DG(18:1(9Z)/18:1(11Z)); CL(16:0/16:0/18:1(9Z)/18:1(11Z)); Coenzyme A; Cytidine monophosphate; Cytidine triphosphate; Dihydroxyacetone phosphate; Glycerol 3-phosphate; Hydrogen Ion; LPA(16:0/0:0); NAD; NADH; PA(16:0/16:0); PG(16:0/16:0); PGP(16:0/16:0); Palmityl-CoA; Phosphate; Pyrophosphate; Water

## Reactions
1. NADH + Dihydroxyacetone phosphate + Hydrogen Ion => NAD + Glycerol 3-phosphate; catalysed by Glycerol-3-phosphate dehydrogenase [NAD(+)], cytoplasmic (GPD1)
2. Palmityl-CoA + Glycerol 3-phosphate => Coenzyme A + LPA(16:0/0:0); catalysed by Dihydroxyacetone phosphate acyltransferase (GNPAT)
3. Palmityl-CoA + LPA(16:0/0:0) => Coenzyme A + PA(16:0/16:0); catalysed by 1-acyl-sn-glycerol-3-phosphate acyltransferase delta (AGPAT4)
4. Transport: PA(16:0/16:0) [Mitochondrial Outer Membrane] => PA(16:0/16:0) [Mitochondrial Inner Membrane]
5. Cytidine triphosphate + PA(16:0/16:0) => Pyrophosphate + CDP-DG(16:0/16:0); catalysed by Phosphatidate cytidylyltransferase 2 (CDS2); EC 2.7.7.41
6. Glycerol 3-phosphate + CDP-DG(16:0/16:0) => Cytidine monophosphate + PGP(16:0/16:0); catalysed by CDP-diacylglycerol--glycerol-3-phosphate 3-phosphatidyltransferase, mitochondrial (PGS1); EC 2.7.8.5
7. Water + PGP(16:0/16:0) => PG(16:0/16:0) + Phosphate; catalysed by Protein tyrosine phosphatase, mitochondrial 1 (PTPMT1)
8. CDP-DG(18:1(9Z)/18:1(11Z)) + PG(16:0/16:0) => Cytidine monophosphate + CL(16:0/16:0/18:1(9Z)/18:1(11Z)); catalysed by CRLS1 protein (CRLS1)

## Linked pathways
Glycolysis via Dihydroxyacetone phosphate

## References
PMID 22409430, PMID 16305752, PMID 19393038